Exchange/demand reaction in Porphyromonas uenonis 60 3
Subsystem of AGORA2 Porphyromonas uenonis 60 3, a genome-scale metabolic model of Porphyromonas uenonis 60 3, version 2.01. It holds 113 reactions and 98 genes.
Reactions are grouped by the subsystem they have in other AGORA2 strains.

- ATP + H2O → ADP + H+ + phosphate in the cytoplasm. Demand for ATP, Cytosolic, no gene assigned.
- → DNA replication in the cytoplasm. DNA replication, encoded by g.2611.peg.1025 and g.2611.peg.512 and g.2611.peg.663 and g.2611.peg.1604 and g.2611.peg.307 and g.2611.peg.1699 and g.2611.peg.230 and (g.2611.peg.318 or g.2611.peg.126) and g.2611.peg.8 and g.2611.peg.617 and g.2611.peg.154 and g.2611.peg.184 and g.2611.peg.1322 and g.2611.peg.1206 and g.2611.peg.1437 and (g.2611.peg.920 or g.2611.peg.728) and g.2611.peg.733.
- → Protein biosynthesis in the cytoplasm. Protein biosynthesis, encoded by g.2611.peg.155 and g.2611.peg.1362 and g.2611.peg.596 and g.2611.peg.1325 and g.2611.peg.220 and g.2611.peg.1613 and g.2611.peg.817 and g.2611.peg.117 and g.2611.peg.637 and g.2611.peg.1196 and g.2611.peg.1029 and g.2611.peg.572 and g.2611.peg.105 and g.2611.peg.911 and g.2611.peg.935 and g.2611.peg.1172 and g.2611.peg.104 and g.2611.peg.621 and g.2611.peg.498 and g.2611.peg.458 and g.2611.peg.791 and g.2611.peg.108 and g.2611.peg.1202 and g.2611.peg.143 and g.2611.peg.350 and g.2611.peg.1264 and g.2611.peg.58 and g.2611.peg.1498 and g.2611.peg.1459 and g.2611.peg.1607 and g.2611.peg.1446 and g.2611.peg.947 and g.2611.peg.1213 and g.2611.peg.875 and g.2611.peg.324 and g.2611.peg.431 and g.2611.peg.96 and g.2611.peg.1281 and g.2611.peg.110 and g.2611.peg.1542 and g.2611.peg.1221 and g.2611.peg.343 and g.2611.peg.594 and g.2611.peg.529 and g.2611.peg.551 and g.2611.peg.1238 and g.2611.peg.123 and g.2611.peg.142 and g.2611.peg.740 and g.2611.peg.852 and g.2611.peg.339 and g.2611.peg.1256 and g.2611.peg.527 and g.2611.peg.18 and g.2611.peg.869 and g.2611.peg.1104 and g.2611.peg.1597 and g.2611.peg.1397 and g.2611.peg.1709 and g.2611.peg.960 and g.2611.peg.1419 and g.2611.peg.1619 and g.2611.peg.33 and g.2611.peg.305 and g.2611.peg.255 and g.2611.peg.182 and g.2611.peg.1159 and g.2611.peg.653 and g.2611.peg.707 and g.2611.peg.602.
- → RNA transcription in the cytoplasm. RNA transcription, encoded by g.2611.peg.1189 and g.2611.peg.1623 and g.2611.peg.37 and g.2611.peg.193 and g.2611.peg.1131 and (g.2611.peg.320 or g.2611.peg.1725) and g.2611.peg.384 and g.2611.peg.173.
Boundary reactions, cytoplasm, leaves the system: 4-Hydroxy-benzyl alcohol; 5-Methylthio-D-ribose; S-Adenosyl-4-methylthio-2-oxobutanoate; Biotin; 5-Deoxyadenosine; L-homocysteine; KDO(2)-lipid IV(A) with laurate; [ThiS protein].
Boundary reactions, cytoplasm, both ways: 4,5-dihydroxy-2,3-pentanedione; Produced biomass; Sulfur; Thiocarboxy-[ThiS protein].
Boundary reactions, extracellular, both ways: 2-Demethylmenaquinone 8; 3-methyl-2-oxopentanoate; 4-Aminobutanoate; 4-Aminobenzoate; 7-Aminoclonazepam; Acetate; N-acetyl-D-glucosamine; Adenosine; Adenosylcobalamin; L-alanine; 7-Amino Nitrozepam; D-Arabinose; L-arginine; L-asparagine; Brivudine; Butyrate; (E)-5-(2-Bromovinyl)Uracil; calcium(2+); Cob(I)alamin; Cob(II)alamin; Cadmium; L-cysteinylglycine; Chloramphenicol; Chloride; Carbon dioxide; Co2+; chromate; Cu2+; Cytidine; Clonazepam; 2-deoxyadenosine; Deoxycytidine; Gemcitabine; 2,2-Difluorodeoxyuridine; Deoxyguanosine; Deoxyinosine; Deoxyuridine; Fe2+; Fe3+; Formate; Fumarate; glycolaldehyde; Glycerol; Guanosine; Oxidized glutathione; Guanine; proton; Water; Hg2+; L-histidine; Indole; Inosine; Isobutyrate, 2-Methylpropanoate; Isocaproate; Isovalerate, 3-Methylbutanoate; potassium; L-leucine; L-lysine; methanol; L-methionine; magnesium; Mn2+; Menaquinone 8; Sodium; Nicotinamide; Nitrosochloramphenicol; Ammonium; Nitrazepam, Benzalin, Neozepam; O2; octadecanoate (n-C18:0); Lead; p-Cresol; L-phenylalanine; Protoheme; hydrogenphosphate; Pimelate; Propionate; L-proline; Putrescine; Ubiquinone-8; R406; R788 (Fostamatinib); Riboflavin; Siroheme; sulfate; Spermidine; Sorivudine; Succinate; L-threonine; Thymidine; L-tryptophan; tetradecanoate (n-C14:0); L-tyrosine; Urea; Uridine; L-valine; Zinc.